Phosphonate and phosphate metabolism in an organism or community that the file does not name
Subsystem of GCF_964242455.1 (pascalaldo/bigg_models_data), a genome-scale metabolic model of an organism or community that the file does not name. It holds 3 reactions and 4 genes.
The model file names no subsystems; reactions are grouped by the subsystem or pathway that their identifiers have in BiGG, VMH, KEGG or MetaCyc, so a group may be only a fragment of its pathway.

- Phosphonoacetaldehyde + H2O + H+ + Nicotinamide adenine dinucleotide => Nicotinamide adenine dinucleotide - reduced + Phosphonoacetate in the cytosol. PHHL2, encoded by CLOINNGCF_964242455_09245.
- H2O + Phosphonoacetate <=> Acetate + 3 H+ + Phosphate in the cytosol. PHHL, no gene assigned.
- H2O + Nicotinamide adenine dinucleotide + Phosphonate <=> 3 H+ + Nicotinamide adenine dinucleotide - reduced + Phosphate in the cytosol. PHNO, encoded by CLOINNGCF_964242455_07695 or CLOINNGCF_964242455_07700 or CLOINNGCF_964242455_07710.

Genes: CLOINNGCF_964242455_09245, CLOINNGCF_964242455_07695, CLOINNGCF_964242455_07700, CLOINNGCF_964242455_07710